Primary bile acid biosynthesis in Blautia sp. CAG:237 (metagenomic species pangenome msp_0189)
Subsystem of Gut microbiome atlas model msp_0189, a genome-scale metabolic model of Blautia sp. CAG:237 (metagenomic species pangenome msp_0189). It holds 4 reactions.
The model file names no subsystems; reactions are grouped by the subsystem or pathway that their identifiers have in BiGG, VMH, KEGG or MetaCyc, so a group may be only a fragment of its pathway.

reaction | equation | compartment | EC | gene rule | PMID
Taurocholate amidohydrolase | H2O + Taurocholate <=> Taurine + Cholate | cytosol | 3.5.1.24 | - | -
chenodeoxycholoyltaurine amidohydrolase | H2O + Taurochenodeoxycholate <=> Taurine + Chenodiol | cytosol | 3.5.1.24, 3.5.1.74 | - | -
Glycochenodeoxycholate amidohydrolase | H2O + Glycochenodeoxycholate <=> Glycine + Chenodiol | cytosol | 3.5.1.24 | - | -
Glycocholate amidohydrolase | H2O + Glycocholate <=> Glycine + Cholate | cytosol | 3.5.1.24 | - | -